GCF_042849295.1 (pascalaldo/bigg_models_data): Transport, Outer Membrane
Organism: an organism or community that the file does not name
19 reactions.
The model file names no subsystems; reactions are grouped by the subsystem or pathway that their identifiers have in BiGG, VMH, KEGG or MetaCyc, so a group may be only a fragment of its pathway.

reaction | equation | compartment | EC | gene rule | PMID
CPGNtonex: Coprogen transport via ton system (extracellular) | Coprogen [extracellular space] + H+ [periplasm] -> Coprogen [periplasm] + H+ [cytosol] | several | - | - | -
FE3DCITtonex: Ferric-dicitrate transport via ton system (extracellular) | Fe(III)dicitrate [extracellular space] + H+ [periplasm] -> Fe(III)dicitrate [periplasm] + H+ [cytosol] | several | - | - | -
FEENTERtonex: Fe-enterobactin transport via ton system (extracellular) | Fe-enterobactin [extracellular space] + H+ [periplasm] -> Fe-enterobactin [periplasm] + H+ [cytosol] | several | - | - | -
Boundary reactions, extracellular space, both ways: 1,3-Propanediol; 3,4-Dihydroxy-trans-cinnamate; Arsenate; Beta alanylL alanine; Beta alanyl beta alanine; Beta alanylL glycine; Beta alanylL leucine; Beta Alaninamide; L-Carnosine; Chorismate; Bicarbonate; Nitrogen.
Boundary reactions, extracellular space, leaves the system: Maltohexaose; Maltose; 2 4 6 Trinitrotoluene.
Boundary reactions, periplasm, both ways: 3 Hydroxy 4Z decenic acid.